One subsystem of Mus musculus (SchroederLabWSU/ecMMU1868-TPS), a genome-scale metabolic model of Mus musculus: 83 reactions and 13 genes.

- 5-Formyltetrahydrofolate + ATP + 0.27681 prot_A0A087WPE2 → ADP + 5,10-Methenyltetrahydrofolate + Orthophosphate in the cytoplasm. 5 formethyltetrahydrofolate cyclo ligase (EC 6.3.3.2), encoded by Mthfs.
- H2O + 5,10-Methenyltetrahydrofolate + 80.4324 prot_A0A1W2P733 → 10-Formyltetrahydrofolate + H+ in the cytoplasm. Methenyltetrahydrofolate cyclohydrolase (EC 1.5.1.15, 3.5.4.9), encoded by Mthfd1.
- 10-Formyltetrahydrofolate + ATP + 4 L-Glutamate + 82.0139 prot_P48760 → 10-Formyltetrahydrofolate-[Glu](5) + ADP + 3 H2O + H+ + Orthophosphate in the cytoplasm. Folylpolyglutamate Synthetase (10Fthf), encoded by Fpgs.
- 10-Formyltetrahydrofolate-[Glu](5) + ATP + L-Glutamate + 82.0139 prot_P48760 → 10-Formyltetrahydrofolate-[Glu](6) + ADP + H+ + Orthophosphate in the cytoplasm. Folylpolyglutamate synthetase (10fthf), encoded by Fpgs.
- 10-Formyltetrahydrofolate-[Glu](6) + ATP + L-Glutamate + 82.0139 prot_P48760 → 10-Formyltetrahydrofolate-[Glu](7) + ADP + H+ + Orthophosphate in the cytoplasm. Folylpolyglutamate synthetase (10fthf), encoded by Fpgs.
- 10-Formyltetrahydrofolate + H2O + NADP+ + 27.4261 prot_Q8CIF2 → CO2 + H+ + NADPH + 5,6,7,8-Tetrahydrofolate in the cytoplasm. 10-formyltetrahydrofolate:NADP+ oxidoreductase (EC 1.5.1.6), encoded by Aldh1l1.
- NADP+ + 1.28515 prot_P00375 + 5,6,7,8-Tetrahydrofolate → 7,8-Dihydrofolate + H+ + NADPH in the cytoplasm. Dihydrofolate reductase (reversible) (EC 1.5.1.3), encoded by Dhfr.
- 7,8-Dihydrofolate + H+ + NADPH + 1.28515 prot_P00375 → NADP+ + 5,6,7,8-Tetrahydrofolate in the cytoplasm. Dihydrofolate reductase (EC 1.5.1.3), encoded by Dhfr.
- ATP + 4 L-Glutamate + 82.0139 prot_P48760 + 5,6,7,8-Tetrahydrofolate → Pentaglutamyl Folate (Thf) + ADP + 3 H2O + H+ + Orthophosphate in the cytoplasm. Folylpolyglutamate Synthetase, encoded by Fpgs.
- Pentaglutamyl Folate (Thf) + ATP + L-Glutamate + 82.0139 prot_P48760 → Hexaglutamyl Folate (Thf) + ADP + H+ + Orthophosphate in the cytoplasm. Folylpolyglutamate synthetase, encoded by Fpgs.
- Hexaglutamyl Folate (Thf) + ATP + L-Glutamate + 82.0139 prot_P48760 → Heptaglutamyl Folate (Thf) + ADP + H+ + Orthophosphate in the cytoplasm. Folylpolyglutamate synthetase, encoded by Fpgs.
- Heptaglutamyl Folate (Thf) + 6 H2O + 0.204414 prot_Q9Z0L8 → 6 L-Glutamate + 5,6,7,8-Tetrahydrofolate in the cytoplasm. Gamma-Glutamyl Hydrolase, encoded by Ggh.
- ATP + 7,8-Dihydrofolate + 4 L-Glutamate + 82.0139 prot_P48760 → Pentaglutamyl Folate (Dhf) + ADP + 3 H2O + H+ + Orthophosphate in the cytoplasm. Folylpolyglutamate Synthetase (Dhf), encoded by Fpgs.
- Pentaglutamyl Folate (Dhf) + ATP + L-Glutamate + 82.0139 prot_P48760 → Hexaglutamyl Folate (Dhf) + ADP + H+ + Orthophosphate in the cytoplasm. Folylpolyglutamate  synthetase (DHF), encoded by Fpgs.
- Hexaglutamyl Folate (Dhf) + ATP + L-Glutamate + 82.0139 prot_P48760 → Heptaglutamyl Folate (Dhf) + ADP + H+ + Orthophosphate in the cytoplasm. Folylpolyglutamate synthetase (DHF), encoded by Fpgs.
- 6 ATP + 6 L-Glutamate + 82.0139 prot_P48760 + 5,6,7,8-Tetrahydrofolate → Heptaglutamyl Folate (Thf) + 6 ADP + 6 H+ + 6 Orthophosphate in the cytoplasm. Folylpolyglutamyl Synthetase, encoded by Fpgs.
- ATP + Formate + 3.74822 prot_A0A1W2P733 + 5,6,7,8-Tetrahydrofolate → 10-Formyltetrahydrofolate + ADP + Orthophosphate in the cytoplasm. Formate-tetrahydrofolate ligase (EC 6.3.4.3), encoded by Mthfd1.
- 10-Formyltetrahydrofolate + H2O + NADP+ + 28.2194 prot_Q8K009 → CO2 + H+ + NADPH + 5,6,7,8-Tetrahydrofolate in the cytoplasm. 10-formyltetrahydrofolate:NADP+ oxidoreductase (EC 1.5.1.6), encoded by Aldh1l2.
- 10-Formyltetrahydrofolate + H+ + 80.4324 prot_A0A1W2P733 → H2O + 5,10-Methenyltetrahydrofolate in the cytoplasm. Methenyltetrahydrofolate cyclohydrolase (reversible) (EC 1.5.1.15, 3.5.4.9), encoded by Mthfd1.
- H2O + 5,10-Methenyltetrahydrofolate + 0.235023 prot_D3YZG8 → 10-Formyltetrahydrofolate + H+ in the cytoplasm. Methenyltetrahydrofolate cyclohydrolase (EC 1.5.1.15, 3.5.4.9), encoded by Mthfd2l.
- 10-Formyltetrahydrofolate + H+ + 0.235023 prot_D3YZG8 → H2O + 5,10-Methenyltetrahydrofolate in the cytoplasm. Methenyltetrahydrofolate cyclohydrolase (reversible) (EC 1.5.1.15, 3.5.4.9), encoded by Mthfd2l.
- 5,10-Methenyltetrahydrofolate + NADH + 0.235023 prot_D3YZG8 → 5,10-Methylenetetrahydrofolate + NAD+ in the cytoplasm. Methylenetetrahydrofolate dehydrogenase  NAD (reversible) (EC 1.5.1.15), encoded by Mthfd2l.
- 5,10-Methylenetetrahydrofolate + NAD+ + 0.235023 prot_D3YZG8 → 5,10-Methenyltetrahydrofolate + NADH in the cytoplasm. Methylenetetrahydrofolate dehydrogenase  NAD (EC 1.5.1.15), encoded by Mthfd2l.
- 5,10-Methenyltetrahydrofolate + NADH + 0.244214 prot_P18155 → 5,10-Methylenetetrahydrofolate + NAD+ in the cytoplasm. Methylenetetrahydrofolate dehydrogenase  NAD (reversible) (EC 1.5.1.15), encoded by Mthfd2.
- 5,10-Methylenetetrahydrofolate + NAD+ + 0.244214 prot_P18155 → 5,10-Methenyltetrahydrofolate + NADH in the cytoplasm. Methylenetetrahydrofolate dehydrogenase  NAD (EC 1.5.1.15), encoded by Mthfd2.
- 5,10-Methenyltetrahydrofolate + NADPH + 80.4324 prot_A0A1W2P733 → 5,10-Methylenetetrahydrofolate + NADP+ in the cytoplasm. Methylenetetrahydrofolate dehydrogenase (NADP) (reversible) (EC 1.5.1.5), encoded by Mthfd1.
- 5,10-Methylenetetrahydrofolate + NADP+ + 80.4324 prot_A0A1W2P733 → 5,10-Methenyltetrahydrofolate + NADPH in the cytoplasm. Methylenetetrahydrofolate dehydrogenase (NADP) (EC 1.5.1.5), encoded by Mthfd1.
- 5,10-Methenyltetrahydrofolate + NADPH + 13.0002 prot_Q3V399 → 5,10-Methylenetetrahydrofolate + NADP+ in the cytoplasm. Methylenetetrahydrofolate dehydrogenase (NADP) (reversible) (EC 1.5.1.5), encoded by Mthfr.
- 5,10-Methylenetetrahydrofolate + NADP+ + 9.47968 prot_Q3V399 → 5,10-Methenyltetrahydrofolate + NADPH in the cytoplasm. Methylenetetrahydrofolate dehydrogenase (NADP) (EC 1.5.1.5), encoded by Mthfr.
- 2 H+ + 5,10-Methylenetetrahydrofolate + NADH + 20.1366 prot_Q3V399 → 5-Methyltetrahydrofolate + NAD+ in the cytoplasm. 5,10-methylenetetrahydrofolate reductase (NADH) (EC 1.5.1.20), encoded by Mthfr.
- 5-Methyltetrahydrofolate + NAD+ + 9.61518 prot_Q3V399 → 2 H+ + 5,10-Methylenetetrahydrofolate + NADH in the cytoplasm. 5,10-methylenetetrahydrofolate reductase (NADH) (reversible) (EC 1.5.1.20), encoded by Mthfr.
- 2 H+ + 5,10-Methylenetetrahydrofolate + NADPH + 13.0002 prot_Q3V399 → 5-Methyltetrahydrofolate + NADP+ in the cytoplasm. 5 10 methylenetetrahydrofolatereductase  NADPH (EC 1.5.1.20), encoded by Mthfr.
- 7,8-Dihydrofolate + H+ + NADH + 1.28515 prot_P00375 → NAD+ + 5,6,7,8-Tetrahydrofolate in the cytoplasm. Dihydrofolate reductase (NAD+) (EC 1.5.1.3), encoded by Dhfr.
- 7,8-Dihydrofolate + NAD+ + 1.28515 prot_P00375 → Folate + NADH in the cytoplasm. Dihydrofolate:NAD+ oxidoreductase Folate biosynthesis EC:1.5.1.3, encoded by Dhfr.
- Folate + NADPH + 5.5571 prot_P00375 → 7,8-Dihydrofolate + NADP+ in the cytoplasm. Folate reductase (EC 1.5.1.3), encoded by Dhfr.
- Folate + NADH + 5.5571 prot_P00375 → 7,8-Dihydrofolate + NAD+ in the cytoplasm. Dihydrofolate:NAD+ oxidoreductase Folate biosynthesis EC:1.5.1.3 (reversible), encoded by Dhfr.
- 5-Formyltetrahydrofolate + ATP + 1.93393 prot_L7N466 → ADP + 5,10-Methenyltetrahydrofolate + Orthophosphate in the cytoplasm. 5 formethyltetrahydrofolate cyclo ligase (EC 6.3.3.2), encoded by Mthfsl.
- 10-Formyltetrahydrofolate-[Glu](7) [extracellular] + H2O [extracellular] + 0.204414 prot_Q9Z0L8 [cytoplasm] → 10-Formyltetrahydrofolate-[Glu](6) [extracellular] + L-Glutamate [extracellular]. Gamma-glutamyl hydrolase (10FTHF7GLU), extracellular, encoded by Ggh.
- 10-Formyltetrahydrofolate-[Glu](6) [extracellular] + H2O [extracellular] + 0.204414 prot_Q9Z0L8 [cytoplasm] → 10-Formyltetrahydrofolate-[Glu](5) [extracellular] + L-Glutamate [extracellular]. Gamma-glutamyl hydrolase (10FTHF6GLU), extracellular, encoded by Ggh.
- 10-Formyltetrahydrofolate-[Glu](5) [extracellular] + 4 H2O [extracellular] + 0.204414 prot_Q9Z0L8 [cytoplasm] → 10-Formyltetrahydrofolate [extracellular] + 4 L-Glutamate [extracellular]. Gamma-glutamyl hydrolase (10FTHF5GLU), extracellular, encoded by Ggh.
- 10-Formyltetrahydrofolate-[Glu](7) [lysosome] + H2O [lysosome] + 0.204414 prot_Q9Z0L8 [cytoplasm] → 10-Formyltetrahydrofolate-[Glu](6) [lysosome] + L-Glutamate [lysosome]. Gamma-glutamyl hydrolase (10FTHF7GLU), lysosomal, encoded by Ggh.
- 10-Formyltetrahydrofolate-[Glu](6) [lysosome] + H2O [lysosome] + 0.204414 prot_Q9Z0L8 [cytoplasm] → 10-Formyltetrahydrofolate-[Glu](5) [lysosome] + L-Glutamate [lysosome]. Gamma-glutamyl hydrolase (10FTHF6GLU), lysosomal, encoded by Ggh.
- 10-Formyltetrahydrofolate-[Glu](5) [lysosome] + 4 H2O [lysosome] + 0.204414 prot_Q9Z0L8 [cytoplasm] → 10-Formyltetrahydrofolate [lysosome] + 4 L-Glutamate [lysosome]. Gamma-glutamyl hydrolase (10FTHF5GLU), lysosomal, encoded by Ggh.
- Heptaglutamyl Folate (Dhf) [extracellular] + H2O [extracellular] + 0.204414 prot_Q9Z0L8 [cytoplasm] → Hexaglutamyl Folate (Dhf) [extracellular] + L-Glutamate [extracellular]. Gamma-glutamyl hydrolase (7DHF), extracellular, encoded by Ggh.
- Hexaglutamyl Folate (Dhf) [extracellular] + H2O [extracellular] + 0.204414 prot_Q9Z0L8 [cytoplasm] → Pentaglutamyl Folate (Dhf) [extracellular] + L-Glutamate [extracellular]. Gamma-glutamyl hydrolase (6DHF), extracellular, encoded by Ggh.
- Pentaglutamyl Folate (Dhf) [extracellular] + 4 H2O [extracellular] + 0.204414 prot_Q9Z0L8 [cytoplasm] → 7,8-Dihydrofolate [extracellular] + 4 L-Glutamate [extracellular]. Gamma-glutamyl hydrolase (5DHF), extracellular, encoded by Ggh.
- Heptaglutamyl Folate (Dhf) [lysosome] + H2O [lysosome] + 0.204414 prot_Q9Z0L8 [cytoplasm] → Hexaglutamyl Folate (Dhf) [lysosome] + L-Glutamate [lysosome]. Gamma-glutamyl hydrolase (7DHF), lysosomal, encoded by Ggh.
- Hexaglutamyl Folate (Dhf) [lysosome] + H2O [lysosome] + 0.204414 prot_Q9Z0L8 [cytoplasm] → Pentaglutamyl Folate (Dhf) [lysosome] + L-Glutamate [lysosome]. Gamma-glutamyl hydrolase (6DHF), lysosomal, encoded by Ggh.
- Pentaglutamyl Folate (Dhf) [lysosome] + 4 H2O [lysosome] + 0.204414 prot_Q9Z0L8 [cytoplasm] → 7,8-Dihydrofolate [lysosome] + 4 L-Glutamate [lysosome]. Gamma-glutamyl hydrolase (5DHF), lysosomal, encoded by Ggh.
- Heptaglutamyl Folate (Thf) [extracellular] + H2O [extracellular] + 0.204414 prot_Q9Z0L8 [cytoplasm] → Hexaglutamyl Folate (Thf) [extracellular] + L-Glutamate [extracellular]. Gamma-glutamyl hydrolase (7THF), extracellular, encoded by Ggh.
- Hexaglutamyl Folate (Thf) [extracellular] + H2O [extracellular] + 0.204414 prot_Q9Z0L8 [cytoplasm] → Pentaglutamyl Folate (Thf) [extracellular] + L-Glutamate [extracellular]. Gamma-glutamyl hydrolase (6THF), extracellular, encoded by Ggh.
- Pentaglutamyl Folate (Thf) [extracellular] + 4 H2O [extracellular] + 0.204414 prot_Q9Z0L8 [cytoplasm] → 4 L-Glutamate [extracellular] + 5,6,7,8-Tetrahydrofolate [extracellular]. Gamma-glutamyl hydrolase (5THF), extracellular, encoded by Ggh.
- Heptaglutamyl Folate (Thf) [lysosome] + H2O [lysosome] + 0.204414 prot_Q9Z0L8 [cytoplasm] → Hexaglutamyl Folate (Thf) [lysosome] + L-Glutamate [lysosome]. Gamma-glutamyl hydrolase (7THF), lysosomal, encoded by Ggh.
- Hexaglutamyl Folate (Thf) [lysosome] + H2O [lysosome] + 0.204414 prot_Q9Z0L8 [cytoplasm] → Pentaglutamyl Folate (Thf) [lysosome] + L-Glutamate [lysosome]. Gamma-glutamyl hydrolase (6THF), lysosomal, encoded by Ggh.
- Pentaglutamyl Folate (Thf) [lysosome] + 4 H2O [lysosome] + 0.204414 prot_Q9Z0L8 [cytoplasm] → 4 L-Glutamate [lysosome] + 5,6,7,8-Tetrahydrofolate [lysosome]. Gamma-glutamyl hydrolase (5THF), lysosomal, encoded by Ggh.
- Folate [mitochondrion] + NADPH [mitochondrion] + 5.5571 prot_P00375 [cytoplasm] → 7,8-Dihydrofolate [mitochondrion] + NADP+ [mitochondrion]. Dihydrofolate:NADP+ oxidoreductase One carbon pool by folate / Folate biosynthesis EC:1.5.1.3, encoded by Dhfr.
- 7,8-Dihydrofolate [mitochondrion] + H+ [mitochondrion] + NADPH [mitochondrion] + 1.28515 prot_P00375 [cytoplasm] → NADP+ [mitochondrion] + 5,6,7,8-Tetrahydrofolate [mitochondrion]. Dihydrofolate reductase  mitochondrial (EC 1.5.1.3), encoded by Dhfr.
- ATP [mitochondrion] + 4 L-Glutamate [mitochondrion] + 82.0139 prot_P48760 [cytoplasm] + 5,6,7,8-Tetrahydrofolate [mitochondrion] → Pentaglutamyl Folate (Thf) [mitochondrion] + ADP [mitochondrion] + 3 H2O [mitochondrion] + H+ [mitochondrion] + Orthophosphate [mitochondrion]. Folylpolyglutamate Synthetase, Mitochondrial, encoded by Fpgs.
- Pentaglutamyl Folate (Thf) [mitochondrion] + ATP [mitochondrion] + L-Glutamate [mitochondrion] + 82.0139 prot_P48760 [cytoplasm] → Hexaglutamyl Folate (Thf) [mitochondrion] + ADP [mitochondrion] + H+ [mitochondrion] + Orthophosphate [mitochondrion]. Folylpolyglutamate synthetase, mitochondrial, encoded by Fpgs.
- Hexaglutamyl Folate (Thf) [mitochondrion] + ATP [mitochondrion] + L-Glutamate [mitochondrion] + 82.0139 prot_P48760 [cytoplasm] → Heptaglutamyl Folate (Thf) [mitochondrion] + ADP [mitochondrion] + H+ [mitochondrion] + Orthophosphate [mitochondrion]. Folylpolyglutamate synthetase, mitochondrial, encoded by Fpgs.
- ATP [mitochondrion] + Formate [mitochondrion] + 4.83046 prot_Q3V3R1 [cytoplasm] + 5,6,7,8-Tetrahydrofolate [mitochondrion] → 10-Formyltetrahydrofolate [mitochondrion] + ADP [mitochondrion] + Orthophosphate [mitochondrion]. Formate tetrahydrofolate ligase  mitochondrial irreversible (EC 6.3.4.3), encoded by Mthfd1l.
- 10-Formyltetrahydrofolate [mitochondrion] + ATP [mitochondrion] + 4 L-Glutamate [mitochondrion] + 82.0139 prot_P48760 [cytoplasm] → 10-Formyltetrahydrofolate-[Glu](5) [mitochondrion] + ADP [mitochondrion] + 3 H2O [mitochondrion] + H+ [mitochondrion] + Orthophosphate [mitochondrion]. Folylpolyglutamate Synthetase (10Fthf), Mitochondrial, encoded by Fpgs.
- 10-Formyltetrahydrofolate-[Glu](5) [mitochondrion] + ATP [mitochondrion] + L-Glutamate [mitochondrion] + 82.0139 prot_P48760 [cytoplasm] → 10-Formyltetrahydrofolate-[Glu](6) [mitochondrion] + ADP [mitochondrion] + H+ [mitochondrion] + Orthophosphate [mitochondrion]. Folylpolyglutamate synthetase (10fthf), mitochondrial, encoded by Fpgs.
- 10-Formyltetrahydrofolate-[Glu](6) [mitochondrion] + ATP [mitochondrion] + L-Glutamate [mitochondrion] + 82.0139 prot_P48760 [cytoplasm] → 10-Formyltetrahydrofolate-[Glu](7) [mitochondrion] + ADP [mitochondrion] + H+ [mitochondrion] + Orthophosphate [mitochondrion]. Folylpolyglutamate synthetase (10fthf), mitochondrial, encoded by Fpgs.
- 10-Formyltetrahydrofolate [mitochondrion] + H+ [mitochondrion] + 1.83557 prot_Q3V3R1 [cytoplasm] → H2O [mitochondrion] + 5,10-Methenyltetrahydrofolate [mitochondrion]. Methenyltetrahydrifikate cyclohydrolase  mitochondrial (reversible) (EC 1.5.1.15, 3.5.4.9), encoded by Mthfd1l.
- H2O [mitochondrion] + 5,10-Methenyltetrahydrofolate [mitochondrion] + 1.83557 prot_Q3V3R1 [cytoplasm] → 10-Formyltetrahydrofolate [mitochondrion] + H+ [mitochondrion]. Methenyltetrahydrifikate cyclohydrolase  mitochondrial (EC 1.5.1.15, 3.5.4.9), encoded by Mthfd1l.
- 10-Formyltetrahydrofolate [mitochondrion] + H+ [mitochondrion] + 0.244214 prot_P18155 [cytoplasm] → H2O [mitochondrion] + 5,10-Methenyltetrahydrofolate [mitochondrion]. Methenyltetrahydrifikate cyclohydrolase  mitochondrial (reversible) (EC 1.5.1.15, 3.5.4.9), encoded by Mthfd2.
- H2O [mitochondrion] + 5,10-Methenyltetrahydrofolate [mitochondrion] + 0.244214 prot_P18155 [cytoplasm] → 10-Formyltetrahydrofolate [mitochondrion] + H+ [mitochondrion]. Methenyltetrahydrifikate cyclohydrolase  mitochondrial (EC 1.5.1.15, 3.5.4.9), encoded by Mthfd2.
- 5,10-Methenyltetrahydrofolate [mitochondrion] + NADH [mitochondrion] + 0.244214 prot_P18155 [cytoplasm] → 5,10-Methylenetetrahydrofolate [mitochondrion] + NAD+ [mitochondrion]. Methylenetetrahydrofolate dehydrogenase (NAD), mitochondrial (reversible) (EC 1.5.1.15), encoded by Mthfd2.
- 5,10-Methylenetetrahydrofolate [mitochondrion] + NAD+ [mitochondrion] + 0.244214 prot_P18155 [cytoplasm] → 5,10-Methenyltetrahydrofolate [mitochondrion] + NADH [mitochondrion]. Methylenetetrahydrofolate dehydrogenase (NAD), mitochondrial (EC 1.5.1.15), encoded by Mthfd2.
- 5,10-Methenyltetrahydrofolate [mitochondrion] + NADPH [mitochondrion] + 1.83557 prot_Q3V3R1 [cytoplasm] → 5,10-Methylenetetrahydrofolate [mitochondrion] + NADP+ [mitochondrion]. Methylenetetrahydrofolate dehydrogenase  NADP   mitochondrial (reversible) (EC 1.5.1.5), encoded by Mthfd1l.
- 5,10-Methylenetetrahydrofolate [mitochondrion] + NADP+ [mitochondrion] + 1.83557 prot_Q3V3R1 [cytoplasm] → 5,10-Methenyltetrahydrofolate [mitochondrion] + NADPH [mitochondrion]. Methylenetetrahydrofolate dehydrogenase  NADP   mitochondrial (EC 1.5.1.5), encoded by Mthfd1l.
- 5,10-Methenyltetrahydrofolate [mitochondrion] + NADPH [mitochondrion] + 0.244214 prot_P18155 [cytoplasm] → 5,10-Methylenetetrahydrofolate [mitochondrion] + NADP+ [mitochondrion]. Methylenetetrahydrofolate dehydrogenase  NADP   mitochondrial (reversible) (EC 1.5.1.5), encoded by Mthfd2.
- 5,10-Methylenetetrahydrofolate [mitochondrion] + NADP+ [mitochondrion] + 0.244214 prot_P18155 [cytoplasm] → 5,10-Methenyltetrahydrofolate [mitochondrion] + NADPH [mitochondrion]. Methylenetetrahydrofolate dehydrogenase  NADP   mitochondrial (EC 1.5.1.5), encoded by Mthfd2.
- 5,10-Methenyltetrahydrofolate [mitochondrion] + NADPH [mitochondrion] + 80.4324 prot_A0A1W2P733 [cytoplasm] → 5,10-Methylenetetrahydrofolate [mitochondrion] + NADP+ [mitochondrion]. Methylenetetrahydrofolate dehydrogenase  NADP   mitochondrial (reversible) (EC 1.5.1.5), encoded by Mthfd1.
- 5,10-Methylenetetrahydrofolate [mitochondrion] + NADP+ [mitochondrion] + 80.4324 prot_A0A1W2P733 [cytoplasm] → 5,10-Methenyltetrahydrofolate [mitochondrion] + NADPH [mitochondrion]. Methylenetetrahydrofolate dehydrogenase  NADP   mitochondrial (EC 1.5.1.5), encoded by Mthfd1.
- H2O [mitochondrion] + 5,10-Methenyltetrahydrofolate [mitochondrion] + 0.584915 prot_A2RSW6 [cytoplasm] → 5-Formyltetrahydrofolate [mitochondrion] + H+ [mitochondrion]. Tetrahydrofolate aminomethyltransferase  mitochondrial (EC 2.1.2.10), encoded by Amt.
- 5-Formyltetrahydrofolate [mitochondrion] + ATP [mitochondrion] + 0.27681 prot_A0A087WPE2 [cytoplasm] → ADP [mitochondrion] + 5,10-Methenyltetrahydrofolate [mitochondrion] + Orthophosphate [mitochondrion]. 5 formethyltetrahydrofolate cyclo ligase  mitochondrial (EC 6.3.3.2), encoded by Mthfs.
- 5-Formyltetrahydrofolate [mitochondrion] + ATP [mitochondrion] + 1.93393 prot_L7N466 [cytoplasm] → ADP [mitochondrion] + 5,10-Methenyltetrahydrofolate [mitochondrion] + Orthophosphate [mitochondrion]. 5 formethyltetrahydrofolate cyclo ligase  mitochondrial (EC 6.3.3.2), encoded by Mthfsl.
- ATP [mitochondrion] + Formate [mitochondrion] + 3.74822 prot_A0A1W2P733 [cytoplasm] + 5,6,7,8-Tetrahydrofolate [mitochondrion] → 10-Formyltetrahydrofolate [mitochondrion] + ADP [mitochondrion] + Orthophosphate [mitochondrion]. Formate tetrahydrofolate ligase  mitochondrial irreversible (EC 6.3.4.3), encoded by Mthfd1.
- ATP [mitochondrion] + 7,8-Dihydrofolate [mitochondrion] + 4 L-Glutamate [mitochondrion] + 82.0139 prot_P48760 [cytoplasm] → Pentaglutamyl Folate (Dhf) [mitochondrion] + ADP [mitochondrion] + 3 H2O [mitochondrion] + H+ [mitochondrion] + Orthophosphate [mitochondrion]. Folylpolyglutamate Synthetase (Dhf), Mitochondrial, encoded by Fpgs.
- Pentaglutamyl Folate (Dhf) [mitochondrion] + ATP [mitochondrion] + L-Glutamate [mitochondrion] + 82.0139 prot_P48760 [cytoplasm] → Hexaglutamyl Folate (Dhf) [mitochondrion] + ADP [mitochondrion] + H+ [mitochondrion] + Orthophosphate [mitochondrion]. Folylpolyglutamate  synthetase (DHF), mitochondrial, encoded by Fpgs.
- Hexaglutamyl Folate (Dhf) [mitochondrion] + ATP [mitochondrion] + L-Glutamate [mitochondrion] + 82.0139 prot_P48760 [cytoplasm] → Heptaglutamyl Folate (Dhf) [mitochondrion] + ADP [mitochondrion] + H+ [mitochondrion] + Orthophosphate [mitochondrion]. Folylpolyglutamate synthetase (DHF), mitochondrial, encoded by Fpgs.

Genes: Dhfr, Fpgs, Mthfs, Mthfsl, Aldh1l1, Aldh1l2, Mthfd1, Mthfd1l, Ggh, Mthfd2l, Mthfd2, Mthfr, Amt

Subsystem: Folate metabolism